# Atrazine degradation - Porphyrobacter sp. HT-58-2
KEGG pathway phz00791
Organism: Porphyrobacter sp. HT-58-2 (Prokaryotes > Bacteria > Alphaproteobacteria > Porphyrobacter)
Genes are placed on KEGG's reference pathway by orthology. The organism may not use every step.
Class: Metabolism > Xenobiotics biodegradation and metabolism

## Reactions
* Urea => Urea-1-carboxylate. ATP + Urea + HCO3- <=> ADP + Orthophosphate + Urea-1-carboxylate (R00774, EC 6.3.4.6). Catalysed by urea/guanidine carboxylase: uca (CHX26_13135).
* Urea-1-carboxylate => CO2. Urea-1-carboxylate + H2O <=> 2 CO2 + 2 Ammonia (R00005, EC 3.5.1.54). Catalysed by allophanate hydrolase: atzF (CHX26_13140).
* ATP + Guanidine + HCO3- <=> ADP + Orthophosphate + Carboxyguanidine (R13626, EC 6.3.4.26). Catalysed by urea/guanidine carboxylase: uca.
* Carboxyguanidine + H2O <=> Urea-1-carboxylate + Ammonia (R13628, EC 3.5.1.140). Catalysed by carboxyguanidine deiminase: CHX26_13125; carboxyguanidine deiminase: CHX26_13130.
